A KEGG organism pathway
Organism: Brucella sp. BO3 (Prokaryotes > Bacteria > Alphaproteobacteria > Brucella)
Derived from the reference map by orthology, which does not show that the pathway is active here.
Only part of this genome's gene assignments is listed here.

Reactions
  Prephenate => 3-(4-Hydroxyphenyl)pyruvate. Prephenate + NAD+ <=> 3-(4-Hydroxyphenyl)pyruvate + CO2 + NADH + H+ (R01728, EC 1.3.1.12). Catalysed by cyclohexadieny/prephenate dehydrogenase: GRI33_09775.

Name of this pathway: Novobiocin biosynthesis - Brucella sp. BO3
KEGG pathway brub00401
Class: Metabolism > Biosynthesis of other secondary metabolites
